A KEGG organism pathway
Organism: Citrobacter sp. TBCP-5362 (Prokaryotes > Bacteria > Enterobacteria > Citrobacter)
Projected from a reference pathway through KEGG orthologs, so not all of it need apply to this organism.
Only part of this genome's gene assignments is listed here.

Interactions and regulation (reference wiring, genes placed by orthology):
  qseC activates qseB, kdpE and glrR by phosphorylation.
  qseB induces expression of flhD and flhC.
  qseE activates glrR by phosphorylation.
  crp/FD428_21390 [crp] induces expression of zur.

Genes:
  ribA (FD428_10390): GTP cyclohydrolase II [K01497; EC 3.5.4.25]
  aroF (FD428_05560): 3-deoxy-7-phosphoheptulonate synthase [K01626; EC 2.5.1.54]
  aroH (FD428_12005): 3-deoxy-7-phosphoheptulonate synthase [K01626; EC 2.5.1.54]
  aroG (FD428_14620): 3-deoxy-7-phosphoheptulonate synthase [K01626; EC 2.5.1.54]
  fadD (FD428_09505): long-chain-fatty-acid---CoA ligase [K01897; EC 6.2.1.3]
  FD428_17030: branched-chain amino acid ABC transporter substrate-binding protein [K01999]
  FD428_11115: ABC transporter ATP-binding protein [K02031]
  flhC (FD428_09030): flagellar transcriptional activator FlhC [K02402]
  flhD (FD428_09025): flagellar transcriptional activator FlhD [K02403]
  secA (FD428_17755): preprotein translocase subunit SecA [K03070; EC 7.4.2.8]
  secB (FD428_00560): preprotein translocase subunit SecB [K03071]
  secE (FD428_20390): preprotein translocase subunit SecE [K03073]
  secG (FD428_02665): preprotein translocase subunit SecG [K03075]
  secY (FD428_02055): preprotein translocase subunit SecY [K03076]
  ftsY (FD428_01300): fused signal recognition particle receptor [K03110]
  yajC (FD428_16265): preprotein translocase subunit YajC [K03210]
  yidC (FD428_21690): YidC/Oxa1 family membrane protein insertase [K03217]
  hfq (FD428_19210): host factor-I protein [K03666]
  qseC (FD428_03355): two-component system, OmpR family, sensor histidine kinase QseC [K07645; EC 2.7.13.3]
  qseB (FD428_03360): two-component system, OmpR family, response regulator QseB [K07666]
  kdpE (FD428_14940): two-component system, OmpR family, KDP operon response regulator KdpE [K07667]
  qseE (FD428_05790): two-component system, NtrC family, sensor histidine kinase GlrK [K07711; EC 2.7.13.3]
  glrR (FD428_05800): two-component system, NtrC family, response regulator GlrR [K07715]
  rcsA (FD428_08730): (GenBank) transcriptional regulator RcsA [K07781]
  sdiA (FD428_08905): (GenBank) transcriptional regulator SdiA [K07782]
  zur (FD428_20060): (GenBank) zinc uptake transcriptional repressor Zur [K09823]
  oppF (FD428_10245): oligopeptide transport system ATP-binding protein [K10823]
  crp (FD428_01790): (GenBank) cAMP-activated global transcriptional regulator CRP [K10914]
  FD428_21390: Crp/Fnr family transcriptional regulator [K10914]
  ribD (FD428_16230): diaminohydroxyphosphoribosylaminopyrimidine deaminase / 5-amino-6-(5-phosphoribosylamino)uracil reductase [K11752; EC 3.5.4.26, 1.1.1.193]
  pdeR (FD428_10440): c-di-GMP phosphodiesterase Gmr [K14051; EC 3.1.4.52]
  oppA (FD428_10225): oligopeptide ABC transporter substrate-binding protein OppA [K15580]
  oppB (FD428_10230): oligopeptide transport system permease protein [K15581]
  oppC (FD428_10235): oligopeptide transport system permease protein [K15582]
  oppD (FD428_10240): oligopeptide transport system ATP-binding protein [K15583]

This pathway is Quorum sensing - Citrobacter sp. TBCP-5362.
KEGG pathway ciq02024
Class: Cellular Processes > Cellular community - prokaryotes
